# Biosynthesis of cofactors - Cetorhinus maximus (basking shark)
KEGG pathway cmam01240
Organism: Cetorhinus maximus (basking shark)
The steps and any description are KEGG's general ones. This genome's genes are matched to them by orthology.
Only part of this genome's gene assignments is listed here.
Class: Pathway map

## Reactions
  Nicotinate D-ribonucleotide => Deamino-NAD+. ATP + Nicotinate D-ribonucleotide <=> Diphosphate + Deamino-NAD+ (R03005, EC 2.7.7.1, 2.7.7.18). Catalysed by nicotinamide mononucleotide adenylyltransferase: nmnat2 (144692475).
  Deamino-NAD+ => NAD+. ATP + Deamino-NAD+ + L-Glutamine + H2O <=> AMP + Diphosphate + NAD+ + L-Glutamate (R00257, EC 6.3.5.1). Catalysed by NAD+ synthase (glutamine-hydrolysing): nadsyn1 (144684998).
  UDP-glucose => UDP-glucuronate. UDP-glucose + H2O + 2 NAD+ <=> UDP-glucuronate + 2 NADH + 2 H+ (R00286, EC 1.1.1.22). Catalysed by UDPglucose 6-dehydrogenase: ugdh (144683446), LOC144686042 (144686042).
  D-Glucuronate => L-Gulonate. L-Gulonate + NADP+ <=> D-Glucuronate + NADPH + H+ (R01481, EC 1.1.1.2). Catalysed by alcohol dehydrogenase (NADP+): akr1a1b (144692327).
  L-Glutamine => Carbamoyl phosphate. 2 ATP + L-Glutamine + HCO3- + H2O <=> 2 ADP + Orthophosphate + L-Glutamate + Carbamoyl phosphate (R00575, EC 6.3.5.5). Catalysed by carbamoyl-phosphate synthase / aspartate carbamoyltransferase / dihydroorotase: cad (144680462).
  Carbamoyl phosphate => N-Carbamoyl-L-aspartate. Carbamoyl phosphate + L-Aspartate <=> Orthophosphate + N-Carbamoyl-L-aspartate (R01397, EC 2.1.3.2). Catalysed by carbamoyl-phosphate synthase / aspartate carbamoyltransferase / dihydroorotase: cad.
  N-Carbamoyl-L-aspartate => (S)-Dihydroorotate. (S)-Dihydroorotate + H2O <=> N-Carbamoyl-L-aspartate (R01993, EC 3.5.2.3). Catalysed by carbamoyl-phosphate synthase / aspartate carbamoyltransferase / dihydroorotase: cad.
  IMP => N6-(1,2-Dicarboxyethyl)-AMP. GTP + IMP + L-Aspartate <=> GDP + Orthophosphate + N6-(1,2-Dicarboxyethyl)-AMP (R01135, EC 6.3.4.4). Catalysed by adenylosuccinate synthase: LOC144670447 (144670447), adss2 (144689894), adss1 (144693102).
  L-Glutamate => gamma-L-Glutamyl-L-cysteine. ATP + L-Glutamate + L-Cysteine <=> ADP + Orthophosphate + gamma-L-Glutamyl-L-cysteine (R00894, EC 6.3.2.2). Catalysed by glutamate---cysteine ligase catalytic subunit: gclc (144680678).
  Enzyme N6-(dihydrolipoyl)lysine <=> Enzyme N6-(lipoyl)lysine. Enzyme N6-(dihydrolipoyl)lysine + NAD+ <=> Enzyme N6-(lipoyl)lysine + NADH + H+ (R07618, EC 1.8.1.4). Catalysed by dihydrolipoyl dehydrogenase: dld (144676569).
  L-Methionine => S-Adenosyl-L-methionine. Orthophosphate + Diphosphate + S-Adenosyl-L-methionine <=> ATP + L-Methionine + H2O (R00177, EC 2.5.1.6). Catalysed by S-adenosylmethionine synthetase: LOC144668514 (144668514), LOC144694970 (144694970).

## Modules complete in this genome
  Adenine ribonucleotide biosynthesis, IMP => ADP,ATP (M00049)
